One subsystem of 1196159.3 (emmamglass/PATHGENN), a genome-scale metabolic model of Listeria monocytogenes serotype 4b str. 81-0558: 34 reactions.
The model file names no subsystems; reactions are grouped by the subsystem or pathway that their identifiers have in BiGG, VMH, KEGG or MetaCyc, so a group may be only a fragment of its pathway.

1. manganese transport in via permease (no H+)
   Mn2+ [extracellular] => Mn2+ [cytosol]

2. L-tyrosine transport via diffusion (extracellular to periplasm)
   L-Tyrosine [extracellular] => L-Tyrosine [cytosol]

3. L-histidine transport via diffusion (extracellular to periplasm)
   L-Histidine [extracellular] => L-Histidine [cytosol]

4. aspartate-glutamate peroxisomal shuttle
   L-Glutamate [extracellular] + L-Aspartate [extracellular] => L-Glutamate [cytosol] + L-Aspartate [cytosol]

5. L-methionine transport via diffusion (extracellular to periplasm)
   L-Methionine [extracellular] => L-Methionine [cytosol]

6. L-leucine transport via diffusion (extracellular to periplasm)
   L-Leucine [extracellular] => L-Leucine [cytosol]

7. Hypoxanthine transport (periplasm)
   HYXN [extracellular] => HYXN [cytosol]

8. Pyridoxine active transporter
   H2O [cytosol] + ATP [cytosol] + Pyridoxol [extracellular] => ADP [cytosol] + Phosphate [cytosol] + H+ [cytosol] + Pyridoxol [cytosol]

9. -
   L-Proline [extracellular] + L-Glutamate [extracellular] => L-Glutamate [cytosol] + L-Proline [cytosol]

10. L-lysine transport via diffusion (extracellular to periplasm)
   L-Lysine [extracellular] => L-Lysine [cytosol]

11. cobalt (Co+2) transport via diffusion (extracellular to periplasm)
   Co2+ [extracellular] => Co2+ [cytosol]

12. tryptophan uptake
   L-Tryptophan [extracellular] => L-Tryptophan [cytosol]

13. Folate Transport (Plasma Membrane)
   Folate [extracellular] => Folate [cytosol]

14. L-Isoleucine Transport In Via Sodium Symport
   L-Isoleucine [extracellular] + Na+ [extracellular] => Na+ [cytosol] + L-Isoleucine [cytosol]

15. Trans-Rxnavi-26433.Ce.Brachyexp.2-Deoxyribose_2-Deoxyribose
   Thyminose [extracellular] => Thyminose [cytosol]

16. Riboflavin permease
   Riboflavin [extracellular] => Riboflavin [cytosol]

17. Nicotinamide Transport
   Nicotinamide [extracellular] => Nicotinamide [cytosol]

18. Potassium uptake, EC 1.A.1.-.-
   K+ [extracellular] => K+ [cytosol]

19. L-isoleucine transport via diffusion (extracellular to periplasm)
   L-Isoleucine [extracellular] => L-Isoleucine [cytosol]

20. magnesium transport in/out via permease (no H+), EC 1.A.35.-.-
   Mg [extracellular] => Mg [cytosol]

21. chloride (Cl-1) transport via diffusion (extracellular to periplasm)
   Cl- [extracellular] => Cl- [cytosol]

22. cytosine transport via diffusion (extracellular to periplasm)
   Cytosine [extracellular] => Cytosine [cytosol]

23. TRANS-RXN0-240.cp
   BIOT [extracellular] => BIOT [cytosol]

24. calcium (Ca+2) transport via diffusion (extracellular to periplasm)
   Ca2+ [extracellular] => Ca2+ [cytosol]

25. phosphate transport via diffusion (extracellular to periplasm)
   Phosphate [extracellular] => Phosphate [cytosol]

26. L-phenylalanine transport via diffusion (extracellular to periplasm)
   L-Phenylalanine [extracellular] => L-Phenylalanine [cytosol]

27. L-threonine transport via diffusion (extracellular to periplasm)
   L-Threonine [extracellular] => L-Threonine [cytosol]

28. Trans-Rxnbwi-115362.Ce.Maizeexp.Gly_Gly
   Glycine [extracellular] => Glycine [cytosol]

29. L-cysteine transport via diffusion (extracellular to periplasm)
   L-Cysteine [extracellular] => L-Cysteine [cytosol]

30. Trans-Rxnbwi-115362.Ce.Maizeexp.Val_Val
   L-Valine [extracellular] => L-Valine [cytosol]

31. glucose transport via diffusion (extracellular to periplasm)
   D-Glucose [extracellular] => D-Glucose [cytosol]

32. sodium independent glutamine/arginine exchange
   L-Arginine [extracellular] + L-Glutamine [extracellular] => L-Arginine [cytosol] + L-Glutamine [cytosol]

33. L-serine transport via diffusion (extracellular to periplasm)
   L-Serine [extracellular] => L-Serine [cytosol]

34. Trans-Rxnbwi-115362.Ce.Maizeexp.Asn_Asn
   L-Asparagine [extracellular] => L-Asparagine [cytosol]

Subsystem: Transport